Citric acid cycle in Bacillus thuringiensis serovar berliner ATCC 10792
Subsystem of AGORA2 Bacillus thuringiensis serovar berliner ATCC 10792, a genome-scale metabolic model of Bacillus thuringiensis serovar berliner ATCC 10792, version 2.01. It holds 25 reactions and 25 genes.

1. succinate dehyrdogenase (SUCD4), EC 1.3.99.1
   Flavin adenine dinucleotide reduced + Ubiquinone-8 <=> Flavin adenine dinucleotide oxidized + Ubiquinol-8  (cytosol)
   Genes: (sdhB [BTHUR0008_RS21615] and sdhA [BTHUR0008_RS21620]) or sdhC [BTHUR0008_RS21625]

2. 3-Carboxy-1-hydroxypropyl-ThPP:lipoamide (3CARLPDH), EC 1.2.4.2
   3-Carboxy-1-hydroxypropyl-ThPP + lipoamide <=> S-Succinyldihydrolipoamide + Thiamine diphosphate  (cytosol)
   Genes: 527031.3.1111_11.peg or 527031.3.2903_12.peg or 527031.3.2904_11.peg

3. 2-oxoglutarate dehydrogenase (r0163c), EC 1.2.4.2
   2-Oxoglutarate + proton + Thiamine diphosphate => 3-Carboxy-1-hydroxypropyl-ThPP + Carbon dioxide  (cytosol)
   Genes: 527031.3.1111_11.peg or 527031.3.2903_12.peg or 527031.3.2904_11.peg

4. Aconitase (ACONT), EC 4.2.1.3
   Citrate <=> Isocitrate  (cytosol)

5. aconitase (half-reaction B, Isocitrate hydro-lyase) (ACONTb), EC 4.2.1.3
   cis-Aconitate + Water <=> Isocitrate  (cytosol)
   Genes: acnA [BTHUR0008_RS16885] and acnA [BTHUR0008_RS16885]

6. Isocitrate Dehydrogenase (NADP) (ICDHy), EC 1.1.1.42
   Isocitrate + Nicotinamide adenine dinucleotide phosphate => 2-Oxoglutarate + Carbon dioxide + Nicotinamide adenine dinucleotide phosphate - reduced  (cytosol)
   Genes: 527031.3.2031_7.peg or 527031.3.6335_7.peg

7. 2-oxoglutarate synthase (rev) (OOR2r), EC 1.2.7.3
   Carbon dioxide + Reduced ferredoxin + Succinyl-CoA <=> 2-Oxoglutarate + Coenzyme A + Oxidized ferredoxin + proton  (cytosol)
   Genes: 527031.3.5348_14.peg or 527031.3.5349_15.peg

8. Isocitrate lyase (ICL), EC 4.1.3.1
   Isocitrate => glyoxylate + Succinate  (cytosol)
   Genes: 527031.3.2773_41.peg

9. succinate dehydrogenase (SUCD1), EC 1.3.5.2
   Flavin adenine dinucleotide oxidized + Succinate <=> Flavin adenine dinucleotide reduced + Fumarate  (cytosol)

10. fumarate reductase (FRD7), EC 1.3.99.1
   Fumarate + Ubiquinol-8 => Ubiquinone-8 + Succinate  (cytosol)

11. succinate dehydrogenase (irreversible) (SUCDi), EC 1.3.5.2
   Ubiquinone-8 + Succinate => Fumarate + Ubiquinol-8  (cytosol)
   Genes: 527031.3.6253_28.peg or 527031.3.6254_27.peg or 527031.3.6255_32.peg

12. Fumarase (FUM), EC 4.2.1.2
   Fumarate + Water <=> L-malate  (cytosol)
   Genes: 527031.3.1357_34.peg or 527031.3.3365_36.peg

13. (S)-Malate:FAD oxidoreductase, irreversible (MALFADOi)
   Flavin adenine dinucleotide oxidized + L-malate => Flavin adenine dinucleotide reduced + Oxaloacetate  (cytosol)
   Genes: mqo [BTHUR0008_RS13235]

14. citrate synthase (CS), EC 2.3.3.1, 2.3.3.16, 2.3.3.3
   Acetyl-CoA + Water + Oxaloacetate => Citrate + Coenzyme A + proton  (cytosol)

15. aconitase (half-reaction A, Citrate hydro-lyase) (ACONTa), EC 4.2.1.3
   Citrate <=> cis-Aconitate + Water  (cytosol)
   Genes: acnA [BTHUR0008_RS16885] and acnA [BTHUR0008_RS16885]

16. Citrate Lyase (CITL), EC 4.1.3.6
   Citrate => Acetate + Oxaloacetate  (cytosol)

17. Malate Dehydrogenase (MDH), EC 1.1.1.299, 1.1.1.37
   L-malate + Nicotinamide adenine dinucleotide <=> proton + Nicotinamide adenine dinucleotide - reduced + Oxaloacetate  (cytosol)
   Genes: 527031.3.6334_38.peg

18. Oxaloacetate synthase, reversible (OAASr), EC 2.3.3.1, 2.3.3.3, 4.1.3.7
   Citrate + Coenzyme A + proton <=> Acetyl-CoA + Water + Oxaloacetate  (cytosol)
   Genes: 527031.3.6336.peg

19. phosphoenolpyruvate carboxykinase (PPCK), EC 4.1.1.49
   ATP + Oxaloacetate => ADP + Carbon dioxide + Phosphoenolpyruvate  (cytosol)
   Genes: pckA [BTHUR0008_RS22860]

20. Malate dehydrogenase (ubiquinone 8 as acceptor) (MDH2), EC 1.1.5.4
   L-malate + Ubiquinone-8 => Oxaloacetate + Ubiquinol-8  (cytosol)
   Genes: 527031.3.4500_40.peg

21. Malate dehydrogenase (menaquinone 8 as acceptor) (MDH3), EC 1.1.5.4
   L-malate + Menaquinone 8 => Menaquinol 8 + Oxaloacetate  (cytosol)
   Genes: 527031.3.4500_40.peg

22. malic enzyme (NAD) (ME1), EC 1.1.1.38
   L-malate + Nicotinamide adenine dinucleotide => Carbon dioxide + Nicotinamide adenine dinucleotide - reduced + Pyruvate  (cytosol)
   Genes: malS [BTHUR0008_RS08295]

23. succinate dehydrogenase (irreversible) (menaquinone8) (SUCDimq)
   Menaquinone 8 + Succinate => Fumarate + Menaquinol 8  (cytosol)
   Genes: 527031.3.6253_28.peg or 527031.3.6254_27.peg or 527031.3.6255_32.peg

24. succinyl-CoA synthetase (ADP-forming) (SUCOAS), EC 6.2.1.5
   ATP + Coenzyme A + Succinate <=> ADP + hydrogenphosphate + Succinyl-CoA  (cytosol)
   Genes: 527031.3.5452_21.peg or 527031.3.5453_20.peg

25. succinyl-CoA:enzyme N6-(dihydrolipoyl)lysine S-succinyltransferase, irreversible (r0556ci)
   dihydrolipoamide + Succinyl-CoA => S-Succinyldihydrolipoamide + Coenzyme A  (cytosol)
   Genes: 527031.3.1111_11.peg or 527031.3.2903_12.peg or 527031.3.2904_11.peg